blankName (saracardoso/Metabolic_Models): Beta oxidation of di-unsaturated fatty acids (n-6) (mitochondrial)
Organism: Homo sapiens
19 reactions and 16 genes.

reaction | equation | compartment | EC | gene rule | PMID
MAR03275 | FAD + linoleoyl-CoA → FADH2 + trans,cis,cis-2,9,12-octadecatrienoyl-CoA | mitochondria | 1.3.8.7, 1.3.8.8, 1.3.8.9, 1.3.99.- | ACADVL or ACADL or ACADM or ACAD9 | 8973539, 10407780, 11356167
MAR03277 | H2O + trans,cis,cis-2,9,12-octadecatrienoyl-CoA → (3S)-3-hydroxylinoleoyl-CoA | mitochondria | 4.2.1.17 | HADHA and EHHADH and ECHS1 | 9920399, 10407780, 7923814, 9568246
MAR03278 | (3S)-3-hydroxylinoleoyl-CoA + NAD+ → 3-oxolinoleoyl-CoA + H+ + NADH | mitochondria | 1.1.1.35, 1.1.1.211 | HSD17B10 and HADHA and HADH | 7846063
MAR03279 | 3-oxolinoleoyl-CoA + CoA → acetyl-CoA + cis,cis-palmito-7,10-dienoyl-CoA | mitochondria | 2.3.1.16, 1.1.1.211 | HADHA and HADHB and ACAA2 | 10407780, 9920399, 7923814, 9568246
MAR03280 | cis,cis-palmito-7,10-dienoyl-CoA + FAD → FADH2 + trans,cis,cis-2,7,10-hexadecatrienoyl-CoA | mitochondria | 1.3.8.7, 1.3.8.8, 1.3.8.9, 1.3.99.- | ACADVL or ACADL or ACADM or ACAD9 | 8973539, 10407780, 11356167
MAR03281 | H2O + trans,cis,cis-2,7,10-hexadecatrienoyl-CoA → (3S)-3-hydroxy-cis,cis-palmito-7,10-dienoyl-CoA | mitochondria | 4.2.1.17 | HADHA and EHHADH and ECHS1 | 9920399, 9568246, 7923814, 10407780, 7775433, 10407780
MAR03282 | (3S)-3-hydroxy-cis,cis-palmito-7,10-dienoyl-CoA + NAD+ → 3-oxo-cis,cis-7,10-hexadecadienoyl-CoA + H+ + NADH | mitochondria | 1.1.1.35, 1.1.1.211 | HSD17B10 and HADHA and HADH | 10407780, 7775433
MAR03283 | 3-oxo-cis,cis-7,10-hexadecadienoyl-CoA + CoA → acetyl-CoA + cis,cis-myristo-5,8-dienoyl-CoA | mitochondria | 2.3.1.16, 1.1.1.211 | HADHA and HADHB and ACAA2 | 10407780, 9568246, 7923814, 9920399, 7775433, 10407780
MAR03284 | cis,cis-myristo-5,8-dienoyl-CoA + FAD → FADH2 + trans-2-cis,cis-5,8-tetradecatrienoyl-CoA | mitochondria | 1.3.8.7, 1.3.8.8, 1.3.8.9, 1.3.99.- | ACADVL or ACADL or ACADM or ACAD9 | 8973539, 10407780, 11356167
MAR03285 | H2O + trans-2-cis,cis-5,8-tetradecatrienoyl-CoA → 3(S)-hydroxy-(5Z,8Z)-tetradecadienoyl-CoA | mitochondria | 4.2.1.17 | HADHA and EHHADH and ECHS1 | -
MAR03286 | 3(S)-hydroxy-(5Z,8Z)-tetradecadienoyl-CoA + NAD+ → 3-oxo-cis,cis-5,8-tetradecadienoyl-CoA + H+ + NADH | mitochondria | 1.1.1.35, 1.1.1.211 | HSD17B10 and HADHA and HADH | -
MAR03287 | 3-oxo-cis,cis-5,8-tetradecadienoyl-CoA + CoA → acetyl-CoA + cis,cis-3,6-dodecadienoyl-CoA | mitochondria | 2.3.1.16, 1.1.1.211 | HADHA and HADHB and ACAA2 | -
MAR03288 | cis,cis-3,6-dodecadienoyl-CoA → trans,cis-lauro-2,6-dienoyl-CoA | mitochondria | 5.3.3.8, 5.3.3.- | ECH1 or ECI1 or ECI2 or EHHADH | 10407780
MAR03290 | H2O + trans,cis-lauro-2,6-dienoyl-CoA → (3S)-3-hydroxydodec-cis-6-enoyl-CoA | mitochondria | 4.2.1.17 | HADHA and EHHADH and ECHS1 | 9920399, 10407780, 7923814, 9568246
MAR03292 | (3S)-3-hydroxydodec-cis-6-enoyl-CoA + NAD+ → 3-oxolaur-6-cis-enoyl-CoA + H+ + NADH | mitochondria | 1.1.1.35, 1.1.1.211 | HSD17B10 and HADHA and HADH | -
MAR03293 | 3-oxolaur-6-cis-enoyl-CoA + CoA → 4-cis-decenoyl-CoA + acetyl-CoA | mitochondria | 2.3.1.16, 1.1.1.211 | HADHA and HADHB and ACAA2 | 7923814, 9920399, 10407780, 9568246
MAR03294 | 4-cis-decenoyl-CoA + FAD → 2-trans-4-cis-decadienoyl-CoA + FADH2 | mitochondria | 1.3.8.7, 1.3.8.8, 1.3.8.9, 1.3.99.- | ACADVL or ACADL or ACADM or ACAD9 | 8973539, 10407780, 11356167
MAR03296 | 2-trans-4-cis-decadienoyl-CoA + H+ + NADH → NAD+ + trans-3-decenoyl-CoA | mitochondria | 1.3.1.34 | DECR1 or DECR2 | 7775433, 11356164
MAR03298 | (2E)-decenoyl-CoA ⇌ trans-3-decenoyl-CoA | mitochondria | 5.3.3.8 | ECI1 or ECI2 | 11356164, 7775433